UDP-N-acetyl-D-glucosamine biosynthesis I in Thomasclavelia ramosa DSM 1402
Subsystem of Generated by homology with MetaCyc database (JunGeng/Microbiota-D3), a genome-scale metabolic model of Thomasclavelia ramosa DSM 1402. It holds 5 reactions and 4 genes.

reaction | equation | compartment | EC | gene rule | PMID
PGLUCISOM-RXN: phosphohexose isomerase;phosphoglucose isomerase;glucose-6-phosphate isomerase;Glucose-6-phosphate isomerase;glucose 6-phosphate isomerase | D-glucose-6-phosphate ⇌ beta-D-fructofuranose 6-phosphate | system | 5.3.1.9 | I6I62_RS06570 | -
L-GLN-FRUCT-6-P-AMINOTRANS-RXN: glutamine:fructose-6-phosphate amidotransferase;D-glucosamine-6-phosphate synthase;glutaminemdashfructose-6-phosphate transaminase;glucosamine:fructose-6-phosphate aminotransferase;L-glutaminemdashD-fructose-6-phosphate aminotransferase;glucosamine-fructose-6-phosphate aminotransferase | beta-D-fructofuranose 6-phosphate + L-glutamine ⇌ D-Glucosamine phosphate + L-glutamate | system | 2.6.1.16 | glmS | -
5.4.2.10-RXN: phosphoglucosamine mutase | D-Glucosamine phosphate ⇌ alpha-D-glucosamine 1-phosphate | system | 5.4.2.10 | glmM | -
2.3.1.157-RXN: glucosamine-1-phosphate N-acetyltransferase;glucosamine-1-phosphate acetyltransferase | acetyl-CoA + alpha-D-glucosamine 1-phosphate → CoA + N-acetyl-alpha-D-glucosamine 1-phosphate + H+ | system | 2.3.1.157 | WP_003535179.1 | -
NAG1P-URIDYLTRANS-RXN: UDP-N-acetylglucosamine pyrophosphorylase;N-acetylglucosamine-1-phosphate uridylyltransferase;N-acetylglucosamine-1-phosphate uridyltransferase;UDP-N-acetylglucosamine diphosphorylase | N-acetyl-alpha-D-glucosamine 1-phosphate + H+ + UTP → diphosphate + UDP-N-acetyl-alpha-D-glucosamine | system | 2.7.7.23 | WP_003535179.1 | -

Genes: glmS, glmM, WP_003535179.1, I6I62_RS06570